One subsystem of pairedModel_I3M17_Kbase.sbml_6B07_Kbase (ashi198/FBA_analysis), a genome-scale metabolic model of an organism or community that the file does not name: 93 reactions.
The model file names no subsystems; reactions are grouped by the subsystem or pathway that their identifiers have in BiGG, VMH, KEGG or MetaCyc, so a group may be only a fragment of its pathway.

Boundary reactions, compartment u, both ways: H2O; O2; Phosphate; CO2; PPi; NH3; S-Adenosyl-L-methionine; L-Glutamate; D-Glucose; Heme; Mn2+; Glycine; Zn2+; L-Alanine; Succinate; L-Lysine; L-Aspartate; Sulfate; L-Arginine; L-Glutamine; L-Serine; Cu2+; L-Methionine; Ca2+; Ornithine; L-Tryptophan; L-Phenylalanine; H+; L-Tyrosine; Nitrite; L-Cysteine; Choline; Cl-; Glycerol; BIOT; Fumarate; L-Leucine; Methanol; D-Alanine; Putrescine; L-Histidine; L-Proline; L-Asparagine; Co2+; Xylose; L-Valine; L-Lactate; L-Threonine; Glucuronate; Calomide; Adenosine; Thymidine; K+; Nitrate; Pyridoxal; Niacin; Riboflavin; GLCN; Inosine; Uridine; Mg; Spermidine; Deoxyguanosine; D-Galacturonate; Thiamin; L-Isoleucine; Nicotinamide ribonucleotide; Cytidine; D-Malate; Folate; Deoxyuridine; Deoxyadenosine; Hg2+; Cbl; PAN; D-Galactonate; Deoxycytidine; L-Fucose; Na+; Cd2+; ddca; Deoxyinosine; Vitamin B12; Enterobactin; Fe-enterochlin; Myristic acid; Pb; Fe2+; fe3; octadecenoate; 1,2-Diacyl-sn-glycerol dioctadecanoyl; Ubiquinone-8; Ubiquinol-8.

Subsystem: Exchange